EMBL GEMs Mycobacterium komanii GPK 1020, a genome-scale metabolic model of Mycobacterium komanii GPK 1020: subsystems with one or two reactions
The model file names no subsystems; reactions are grouped by the subsystem or pathway that their identifiers have in BiGG, VMH, KEGG or MetaCyc, so a group may be only a fragment of its pathway.

1. 3-oxoadipyl-CoA thiolase, EC 2.3.1.174
   CoA + 3-Oxoadipyl-CoA → Acetyl-CoA + Succinyl-CoA  (cytosol)
   Genes: WP_090273685.1 or WP_090280694.1
Subsystem: Benzoate degradation

1. 4-Aminobutyraldehyde:NAD+ oxidoreductase, EC 1.2.1.3
   4-Aminobutanal + H2O + NADP+ → 4-Aminobutanoate + 2 H+ + NADPH  (cytosol)
   Genes: WP_090276217.1
Subsystem: Urea cycle and metabolism of amino groups

1. Phosphoacetylglucosamine mutase, EC 5.4.2.3
   N-Acetyl-D-glucosamine 6-phosphate ⇌ N-Acetyl-D-glucosamine 1-phosphate  (cytosol)
   Genes: WP_090279406.1
Subsystem: Aminosugars metabolism

1. Acetyl-CoA synthase (propionate), EC 6.2.1.17
   ATP + CoA + Propionate (n-C3:0) → AMP + Propanoyl-CoA + Diphosphate  (cytosol)
   Genes: WP_090276922.1 or WP_090278515.1 or WP_090279877.1 or WP_090280561.1
2. Propionyl-CoA carboxylase, EC 6.4.1.3
   ATP + Bicarbonate + Propanoyl-CoA → ADP + H+ + (S)-Methylmalonyl-CoA + Phosphate  (cytosol)
   Genes: WP_090273599.1 or (WP_068292862.1 and WP_090274370.1) or (WP_090274372.1 and WP_090277439.1) or (WP_090277404.1 and WP_090277439.1) or (WP_090277404.1 and WP_090281650.1)
Subsystem: Propanoate metabolism

1. Adenosine kinase
   Adenosine + GTP → AMP + GDP + H+  (cytosol)
   Genes: WP_090277752.1
2. Adenosine kinase
   Adenosine + DGTP → AMP + DGDP + H+  (cytosol)
   Genes: WP_090277752.1
Subsystem: Purine synthesis

1. Acetamide transport, extracellular
   Acetamide [extracellular space] ⇌ Acetamide [cytosol]
Subsystem: Transport of unknown mechanism

1. 4 amino 5 hydroxymethyl 2 methylpyrimidine synthetase
   5-amino-1-(5-phospho-D-ribosyl)imidazole + 2 H+ → 4-Amino-5-hydroxymethyl-2-methylpyrimidine + Glycolaldehyde + Phosphate  (cytosol)
   Genes: WP_090276142.1
Subsystem: Thiamine metabolism

1. Phosphoribosylaminoimidazole carboxylase, EC 4.1.1.21
   5-amino-1-(5-phospho-D-ribosyl)imidazole + CO2 ⇌ 5-amino-1-(5-phospho-D-ribosyl)imidazole-4-carboxylate + H+  (cytosol)
   Genes: (WP_090281630.1 and WP_090281641.1) or (WP_090281640.1 and WP_090281641.1)
Subsystem: IMP Biosynthesis

1. S-adenosylmethione:2-demthylmenaquinone methyltransferase (menaquinone 8)
   2-Demethylmenaquinone 8 + S-Adenosyl-L-methionine + H+ → S-Adenosyl-L-homocysteine + Menaquinol 8  (cytosol)
   Genes: WP_090276472.1
Subsystem: Ubiquinone Biosynthesis

1. Betaine-aldehyde dehydrogenase, EC 1.2.1.8
   Betaine aldehyde + H2O + NAD+ → Glycine betaine + 2 H+ + NADH  (cytosol)
   Genes: WP_090276271.1
2. Glycine-cleavage complex, EC 1.4.4.2
   Glycine + H+ + Lipoylprotein → CO2 + S Aminomethyldihydrolipoylprotein  (cytosol)
   Genes: WP_090277313.1
Subsystem: Glycine, serine and threonine metabolism

1. Betaine-aldehyde dehydrogenase, EC 1.2.1.8
   Betaine aldehyde + H2O + NADP+ → Glycine betaine + 2 H+ + NADPH  (cytosol)
   Genes: WP_090276271.1
2. CHOLINE-SULFATASE-RXN, EC 3.1.6.6
   H2O + Choline sulfate → Choline + H+ + Sulfate  (cytosol)
   Genes: WP_090279312.1
Subsystem: Alternate Carbon and Nitrogen source, Amines and Polyamines Metabolism

1. Beta-glucosidase, EC 3.2.1.74
   H2O + Cellobiose → 2 D-Glucose  (cytosol)
   Genes: WP_090280923.1
2. Alpha glucosidase, EC 3.2.1.20
   H2O + Maltose → 2 D-Glucose  (cytosol)
   Genes: WP_090274334.1
Subsystem: Starch and sucrose metabolism

1. Celluase
   2 H2O + Cellulose (n=6 repeating units) → 3 Cellobiose  (cytosol)
Subsystem: Cellulose Metabolism

1. Choline sulfate ABC transporter
   ATP [cytosol] + H2O [cytosol] + Choline sulfate [periplasm] → ADP [cytosol] + H+ [cytosol] + Phosphate [cytosol] + Choline sulfate [cytosol]
   Genes: (WP_090273967.1 and WP_090273968.1 and WP_090273970.1) or (WP_090273967.1 and WP_090273970.1 and WP_090273972.1)
Subsystem: Transport, ABC system

1. 2-dehydro-3-deoxy-D-gluconate transport via proton symport, reversible
   2-Dehydro-3-deoxy-D-gluconate [extracellular space] + H+ [extracellular space] ⇌ 2-Dehydro-3-deoxy-D-gluconate [cytosol] + H+ [cytosol]
2. D sorbitol transport in via proton symport
   H+ [extracellular space] + D-Sorbitol [extracellular space] → H+ [cytosol] + D-Sorbitol [cytosol]
Subsystem: Secondary transporters

1. Deoxyguanosine kinase, EC 2.7.1.113, 2.7.1.145, 2.7.1.74
   ATP + Deoxyguanosine → ADP + DGMP + H+  (cytosol)
2. Nucleoside diphosphate kinase  ATPIDP, EC 2.7.4.6
   ATP + IDP → ADP + ITP  (cytosol)
   Genes: WP_090274422.1
Subsystem: Purine metabolism

1. Dihydroneopterin aldolase
   Dihydroneopterin → Glycolaldehyde + 2 Amino 4 hydroxy 6 hydroxymethyl 7 8 dihydropteridine  (cytosol)
Subsystem: Folate biosynthesis

1. DHORD3, EC 1.3.3.1
   (S)-Dihydroorotate + Menaquinone 6 ⇌ Orotate + Menaquinol 6  (cytosol)
   Genes: WP_090274062.1
Subsystem: UTP/CTP de novo Synthesis

1. GTP cyclohydrolase II
   GTP + 3 H2O → Formate + 2 H+ + Diphosphate + 2 5 Diamino 6 hydroxy 4 5 phosphoribosylamino pyrimidine  (cytosol)
   Genes: WP_067087638.1
2. Diaminohydroxyphosphoribosylaminopyrimidine deaminase
   H+ + H2O + 2 5 Diamino 6 hydroxy 4 5 phosphoribosylamino pyrimidine → 5-Amino-6-(5'-phosphoribosylamino)uracil + Ammonium  (cytosol)
   Genes: WP_090278769.1
Subsystem: Riboflavin metabolism

1. Formate Dehydrogenase(Ferredoxin dependent)
   CO2 + H+ + Ferredoxin (reduced form 4:2) → Formate + Ferredoxin (oxidized form 4:2)  (cytosol)
   Genes: WP_090277063.1 or WP_090278566.1
Subsystem: Wood Ljungadhl Pathway

1. Ferredoxin---NADP+ reductase, EC 1.18.1.2
   H+ + NADP+ + 2 Reduced ferredoxin ⇌ NADPH + 2 Oxidized ferredoxin  (cytosol)
Subsystem: Photosynthesis

1. FRDO, EC 1.18.1.2
   NADP+ + Reduced ferredoxin ⇌ H+ + NADPH + Oxidized ferredoxin  (cytosol)
   Genes: WP_090274284.1 and WP_090274286.1
Subsystem: Respiratory chain

1. Glycine cleavage complex, EC 2.1.2.10
   5,6,7,8-Tetrahydrofolate + S Aminomethyldihydrolipoylprotein → 5,10-Methylenetetrahydrofolate + Ammonium + Dihydrolipolprotein  (cytosol)
   Genes: WP_090277760.1
Subsystem: One carbon pool by folate

1. Beta-glucuronidase (tryptophanyl)
   H2O + Tryptophanyl-beta-D-glucuronide → D-Glucuronate + H+ + L-Tryptophan  (cytosol)
2. Glucuronosyltransferase (tryptophanyl)
   L-Tryptophan + UDP-D-glucuronate ⇌ UDP + Tryptophanyl-beta-D-glucuronide  (cytosol)
Subsystem: Galactose metabolism

1. Glucan hydrolysis by beta-1,4- and beta-1,3 glucosidase
   3 H2O + Beta-1,3/1,4-glucan (Barley, n=4, Glc beta1->3,4 Glc) → 4 D-Glucose  (cytosol)
   Genes: WP_090280923.1
2. Glucan hydrolysis by beta-1,4- and beta-1,3 glucosidase
   5 H2O + Beta-1,3/1,4-glucan (Barley, n=6, Glc beta1->3,4 Glc) → 6 D-Glucose  (cytosol)
   Genes: WP_090280923.1
Subsystem: Glucan Metabolism

1. Glycerate kinase, EC 2.7.1.31
   ATP + (R)-Glycerate → 3-Phospho-D-glycerate + ADP + H+  (cytosol)
   Genes: WP_090281212.1
Subsystem: Glyoxylate Metabolism

1. Glyoxalase I; Ni-dependent, EC 4.4.1.5
   (R)-S-Lactoylglutathione ⇌ Reduced glutathione + Methylglyoxal  (cytosol)
   Genes: WP_090277499.1
Subsystem: Calvin cycle/Pentose phosphate pathway

1. Glutathione peridoxase, EC 1.11.1.9
   2 Reduced glutathione + Hydrogen peroxide → Oxidized glutathione + 2 H2O  (cytosol)
   Genes: WP_090280037.1
2. Glutathione hydralase (periplasmic), EC 3.4.19, 3.4.19.13
   Reduced glutathione + H2O → Cys-Gly + L-Glutamate  (cytosol)
Subsystem: Glutathione metabolism

1. 3-hydroxycinnamic acid transport via proton symport, reversible
   3-hydroxycinnamic acid [extracellular space] + H+ [extracellular space] ⇌ 3-hydroxycinnamic acid [cytosol] + H+ [cytosol]
   Genes: WP_090279284.1
2. 3-(3-hydroxyphenyl)propionate transport via proton symport, reversible
   3-(3-hydroxy-phenyl)propionate [extracellular space] + H+ [extracellular space] ⇌ 3-(3-hydroxy-phenyl)propionate [cytosol] + H+ [cytosol]
   Genes: WP_090279284.1
Subsystem: Putative Transporters

1. HCO3 equilibration reaction, EC 4.2.1.1
   CO2 + H2O ⇌ H+ + Bicarbonate  (cytosol)
   Genes: WP_090276879.1 or WP_090279706.1 (can also be spontaneous)
Subsystem: Butanoate metabolism

1. 2-hydroxyhepta-2,4-diene-1,7-dioate isomerase
   2-Hydroxyhepta-2-4-dienedioate ⇌ 2-Oxohept-3-ene-1,7-dioate  (cytosol)
   Genes: WP_090281407.1
Subsystem: Tyrosine metabolism

1. Hydroxymethylglutaryl-CoA lyase, EC 4.1.3.4
   Hydroxymethylglutaryl CoA → Acetoacetate + Acetyl-CoA  (cytosol)
   Genes: WP_090281527.1
Subsystem: Terpenoid backbone biosynthesis

1. Potassium transport out via proton antiport
   Potassium [cytosol] + H+ [extracellular space] → H+ [cytosol] + Potassium [extracellular space]
   Genes: WP_068298917.1 or WP_090276157.1 or WP_090276159.1 or WP_090276741.1
2. Nitrite transport, extracellular
   Nitrite [cytosol] → Nitrite [extracellular space]
   Genes: WP_090274172.1
Subsystem: Channel-type facilitator

1. Laminaribiase
   H2O + Laminaribiose → 2 D-Glucose  (cytosol)
   Genes: WP_090280923.1
Subsystem: Laminarine Metabolism

1. Mannose 1 phosphate guanylyltransferase, EC 2.7.7.13
   GTP + H+ + D-Mannose 1-phosphate → GDP-D-mannose + Diphosphate  (cytosol)
   Genes: WP_090281634.1
2. D sorbitol dehydrogenase  D fructose producing, EC 1.1.1.15
   NAD+ + D-Sorbitol → D-Fructose + H+ + NADH  (cytosol)
   Genes: WP_090275625.1
Subsystem: Fructose and mannose metabolism

1. Myo Inositol 1 phosphate synthase, EC 5.5.1.4
   D-Glucose 6-phosphate → 1D-myo-Inositol 1-phosphate  (cytosol)
   Genes: WP_090277012.1
Subsystem: Inositol phosphate metabolism

1. Methylmalonate-semialdehyde dehydrogenase (propanol), EC 1.2.1.87
   CoA + NAD+ + Propanal ⇌ H+ + NADH + Propanoyl-CoA  (cytosol)
   Genes: WP_090279365.1
Subsystem: 1 2 Propanediol Catabolism

1. Methylmalonate-semialdehyde dehydrogenase (malonic semialdehyde), EC 1.2.1.27
   CoA + Malonate semialdehyde + NAD+ → Acetyl-CoA + CO2 + NADH  (cytosol)
   Genes: WP_090279365.1
Subsystem: Inositol Metabolism

1. MOTS
   Maltoheptaose → Maltooligosyltrehalose  (cytosol)
   Genes: WP_090277989.1
2. MOTH
   H2O + Maltooligosyltrehalose → Maltopentaose + Trehalose  (cytosol)
   Genes: WP_090277979.1
Subsystem: Sugar Metabolism

1. Nicotinate-mononucleotide adenylyltransferase, EC 6.3.5.1
   ATP + Deamino-NAD+ + L-Glutamine + H2O → AMP + L-Glutamate + H+ + NAD+ + Diphosphate  (cytosol)
   Genes: WP_090274241.1
2. Nicotinamide ribonucleotide phosphohydrolase, EC 3.1.3.5
   H2O + NMN → Phosphate + N Ribosylnicotinamide C11H15N2O5  (cytosol)
Subsystem: NAD Metabolism

1. NAPRTase, EC 2.4.2.11
   H+ + Nicotinate + 5-Phospho-alpha-D-ribose 1-diphosphate → Nicotinate D-ribonucleotide + Diphosphate  (cytosol)
   Genes: WP_090275507.1
Subsystem: Nicotinate and nicotinamide metabolism

1. Ammomnium proton dissociation
   H+ + Ammonia ⇌ Ammonium  (cytosol)
   Genes: none (spontaneous)
Subsystem: Other

1. Nucleoside-triphosphatase (ATP), EC 3.6.4.9
   ATP + H2O → ADP + H+ + Phosphate  (cytosol)
   Genes: WP_090275985.1 or WP_090276171.1 or WP_090281605.1
2. ATP maintenance requirement, EC 3.6.1.15, 3.6.1.3, 3.6.1.5
   ATP + H2O → ADP + H+ + Phosphate  (cytosol)
   Genes: none (spontaneous)
Subsystem: Biomass and maintenance functions

1. NTRARz
   Nitrate + Reduced thioredoxin → H2O + Nitrite + Oxidized thioredoxin  (cytosol)
   Genes: WP_090277295.1
Subsystem: Nitrite metabolism

1. Oxalate decarboxylase, EC 4.1.1.2
   H+ + Oxalate → CO2 + Formate  (cytosol)
   Genes: WP_090273524.1
Subsystem: Photorespiration/Glyoxylate Degredation

1. Pyruvate dehydrogenase (lipoamide), EC 1.2.4.1
   H+ + Pyruvate + Lipoamide → CO2 + S-Acetyldihydrolipoamide  (cytosol)
   Genes: WP_090276224.1 or (WP_090274360.1 and WP_090274362.1)
2. Pyruvate dehydrogenase (dihydrolipoamide) reversible, EC 2.3.1.12
   CoA + S-Acetyldihydrolipoamide ⇌ Acetyl-CoA + Dihydrolipoamide  (cytosol)
   Genes: WP_090274358.1
Subsystem: Gluconeogenesis

1. Polyphosphate kinase
   ATP + Diphosphate → ADP + Inorganic triphosphate  (cytosol)
   Genes: WP_090276746.1 or WP_090281400.1
2. Polyphosphate kinase
   ATP + Phosphate → ADP + Diphosphate  (cytosol)
   Genes: WP_090276746.1
Subsystem: Respiration

1. 4'-Phosphopantothenate:L-cysteine ligase, EC 6.3.2.5
   D-4'-Phosphopantothenate + ATP + L-Cysteine → N-((R)-4-Phosphopantothenoyl)-L-cysteine + AMP + H+ + Diphosphate  (cytosol)
   Genes: WP_090278793.1
Subsystem: CoA Biosynthesis

1. Pyridoxine oxidase, EC 1.4.3.5
   O2 + Pyridoxine → Hydrogen peroxide + Pyridoxal  (cytosol)
   Genes: WP_090274476.1
Subsystem: Vitamin B6 metabolism

1. Pyridoxal oxidase, EC 1.4.3.5
   2 Hydrogen peroxide + Pyridoxamine → 2 H2O + Ammonium + 0.5 O2 + Pyridoxal  (cytosol)
   Genes: WP_090274476.1
Subsystem: Pyridoxine Metabolism

1. Sulfate adenylyltransferase, EC 2.7.7.4
   ATP + H+ + Sulfate → Adenosine 5'-phosphosulfate + Diphosphate  (cytosol)
   Genes: WP_090276845.1 and WP_090276846.1
Subsystem: Nucleotides

1. SHCHCS
   Isochorismate + Succinic semialdehyde → 2-Succinyl-6-hydroxy-2,4-cyclohexadiene-1-carboxylate + Pyruvate  (cytosol)
   Genes: WP_090276766.1
2. SHCHF2
   Fe2+ + Sirohydrochlorin 2 → 2 H+ + Siroheme  (cytosol)
   Genes: WP_090274612.1
Subsystem: Cofactor Metabolism

1. Succinyl-coA reductase (NADPH), EC 1.2.1.76
   H+ + NADPH + Succinyl-CoA ⇌ CoA + NADP+ + Succinic semialdehyde  (cytosol)
   Genes: WP_090278370.1
Subsystem: Oxidoreduction of electron transfer metabolites

1. DTDP-4-dehydrorhamnose reductase, EC 1.1.1.133
   DTDP-L-rhamnose + NADP+ ⇌ DTDP-4-dehydro-6-deoxy-L-mannose + H+ + NADPH  (cytosol)
   Genes: WP_090279190.1
Subsystem: Lipopolysaccharide biosynthesis

1. Hydrogen peroxide reductase (thioredoxin), EC 1.11.1.16
   Hydrogen peroxide + Reduced thioredoxin → 2 H2O + Oxidized thioredoxin  (cytosol)
   Genes: WP_090280037.1 or (WP_090274388.1 and WP_090277091.1) or (WP_090274388.1 and WP_090278699.1)
Subsystem: Cofactor and Prosthetic Group Metabolism

1. Tryptophan transaminase, EC 2.6.1.27
   2-Oxoglutarate + L-Tryptophan ⇌ L-Glutamate + Indolepyruvate  (cytosol)
   Genes: WP_090273818.1 or WP_090276951.1
Subsystem: Tryptophan metabolism

1. Urease, EC 3.5.1.5
   2 H+ + H2O + Urea → CO2 + 2 Ammonium  (cytosol)
   Genes: WP_090277303.1 and WP_090277304.1 and WP_090277342.1
Subsystem: UREA CYCLE

1. Uricase, EC 1.7.3.3
   2 H2O + O2 + Urate → Allantoin + CO2 + Hydrogen peroxide  (cytosol)
Subsystem: Nucleotides and nucleic acids

1. Exo-xylosidase
   2 H2O + Xylotriose ⇌ 3 D-Xylose  (cytosol)
   Genes: WP_090280923.1
2. Exo-xylosidase
   H2O + Xylobiose ⇌ 2 D-Xylose  (cytosol)
   Genes: WP_090280923.1
Subsystem: Xylan Metabolism